Nucleotide Salvage Pathway in Escherichia coli str. K-12 substr. MG1655
Subsystem of eco_cell (igem2016-uoft-drylab/gol_FBA), a genome-scale metabolic model of Escherichia coli str. K-12 substr. MG1655. It holds 140 reactions and 78 genes.

reaction | equation | compartment | EC | gene rule | PMID
2',3'-cyclic-nucleotide phosphodiesterase (UMP) (periplasm) | H2O + 2',3'-Cyclic UMP => 3'-UMP + H+ | periplasm | 3.1.4.16 | cpdB [b4213] | -
3'-nucleotidase (UMP) (periplasm) | 3'-UMP + H2O => Uridine + Phosphate | periplasm | 3.1.3.6 | cpdB [b4213] | -
2',3'-cyclic-nucleotide phosphodiesterase (CMP) (periplasm) | H2O + 2',3'-Cyclic CMP => 3'-cmp + H+ | periplasm | 3.1.4.16 | cpdB [b4213] | -
3'-nucleotidase (CMP) (periplasm) | 3'-cmp + H2O => Cytidine + Phosphate | periplasm | 3.1.3.6 | cpdB [b4213] | -
2',3'-cyclic-nucleotide phosphodiesterase (AMP) (periplasm) | 2',3'-Cyclic AMP + H2O => 3'-AMP + H+ | periplasm | 3.1.4.16 | cpdB [b4213] | -
3'-nucleotidase (AMP) (periplasm) | 3'-AMP + H2O => Adenosine + Phosphate | periplasm | 3.1.3.6 | cpdB [b4213] | -
2',3'-cyclic-nucleotide phosphodiesterase (GMP) (periplasm) | H2O + 2',3'-Cyclic GMP => 3'-GMP + H+ | periplasm | 3.1.4.16 | cpdB [b4213] | -
3'-nucleotidase (GMP) (periplasm) | H2O + 3'-GMP => Guanosine + Phosphate | periplasm | 3.1.3.6 | cpdB [b4213] | -
adenylate kinase | AMP + ATP <=> 2 ADP | cytoplasm | 2.7.4.3 | adk [b0474] | -
adentylate kinase (GTP) | AMP + GTP <=> GDP + ADP | cytoplasm | 2.7.4.10, 2.7.4.4 | adk [b0474] | -
adenylate cyclase | ATP => cAMP + Diphosphate | cytoplasm | 4.6.1.1 | cyaA [b3806] | -
3',5'-cyclic-nucleotide phosphodiesterase | cAMP + H2O => AMP + H+ | cytoplasm | 3.1.4.17 | dosP [b1489] | -
ADPribose diphosphatase | ADPribose + H2O => AMP + 2 H+ + alpha-D-Ribose 5-phosphate | cytoplasm | 3.6.1.13 | nudE [b3397] or nudF [b3034] | -
AMP nucleosidase | AMP + H2O => Adenine + alpha-D-Ribose 5-phosphate | cytoplasm | 3.2.2.4 | amn [b1982] | -
adenine deaminase | Adenine + H2O + H+ => Ammonium + Hypoxanthine | cytoplasm | 3.5.4.2 | adeD [b3665] | -
hypoxanthine dehydrogenase | NAD+ + H2O + Hypoxanthine => H+ + NADH + Xanthine | cytoplasm | 1.17.1.4 | xdhA [b2866] and xdhB [b2867] and xdhC [b2868] | -
purine-nucleoside phosphorylase (Xanthosine) | Xanthosine + Phosphate <=> Xanthine + alpha-D-Ribose 1-phosphate | cytoplasm | 2.4.2.1 | xapA [b2407] | -
purine-nucleoside phosphorylase (Adenosine) | Adenosine + Phosphate <=> Adenine + alpha-D-Ribose 1-phosphate | cytoplasm | 2.4.2.1 | deoD [b4384] | -
adenine phosphoribosyltransferase | 5-Phospho-alpha-D-ribose 1-diphosphate + Adenine => Diphosphate + AMP | cytoplasm | 2.4.2.7 | apt [b0469] | -
purine-nucleoside phosphorylase (Deoxyadenosine) | Deoxyadenosine + Phosphate <=> 2-Deoxy-D-ribose 1-phosphate + Adenine | cytoplasm | 2.4.2.1 | deoD [b4384] | -
deoxyuridine phosphorylase | Deoxyuridine + Phosphate <=> Uracil + 2-Deoxy-D-ribose 1-phosphate | cytoplasm | 2.4.2.1, 2.4.2.2, 2.4.2.3 | deoA [b4382] or deoD [b4384] | -
purine-nucleoside phosphorylase (Deoxyguanosine) | Deoxyguanosine + Phosphate <=> 2-Deoxy-D-ribose 1-phosphate + Guanine | cytoplasm | 2.4.2.1 | xapA [b2407] or deoD [b4384] | -
purine-nucleoside phosphorylase (Deoxyinosine) | Deoxyinosine + Phosphate <=> 2-Deoxy-D-ribose 1-phosphate + Hypoxanthine | cytoplasm | 2.4.2.1 | xapA [b2407] or deoD [b4384] | -
thymidine phosphorylase | Thymidine + Phosphate <=> Thymine + 2-Deoxy-D-ribose 1-phosphate | cytoplasm | 2.4.2.4 | deoA [b4382] | -
hypoxanthine phosphoribosyltransferase (Hypoxanthine) | 5-Phospho-alpha-D-ribose 1-diphosphate + Hypoxanthine => IMP + Diphosphate | cytoplasm | 2.4.2.8 | gpt [b0238] or hpt [b0125] | -
5'-nucleotidase (IMP) | IMP + H2O => Inosine + Phosphate | cytoplasm | 3.1.3.5 | umpG [b2744] | -
Inosine hydrolase | H2O + Inosine => D-Ribose + Hypoxanthine | cytoplasm | 3.2.2.8 | rihC [b0030] | -
purine-nucleoside phosphorylase (Inosine) | Phosphate + Inosine <=> alpha-D-Ribose 1-phosphate + Hypoxanthine | cytoplasm | 2.4.2.1 | xapA [b2407] or deoD [b4384] | -
purine-nucleoside phosphorylase (Guanosine) | Phosphate + Guanosine <=> Guanine + alpha-D-Ribose 1-phosphate | cytoplasm | 2.4.2.1 | xapA [b2407] or deoD [b4384] | -
guanine deaminase | Guanine + H+ + H2O => Ammonium + Xanthine | cytoplasm | 3.5.4.3 | guaD [b2883] | -
xanthine dehydrogenase | Xanthine + H2O + NAD+ => H+ + NADH + Urate | cytoplasm | 1.1.1.204 | xdhA [b2866] and xdhB [b2867] and xdhC [b2868] | -
xanthine phosphoribosyltransferase | 5-Phospho-alpha-D-ribose 1-diphosphate + Xanthine => Diphosphate + Xanthosine 5'-phosphate | cytoplasm | 2.4.2.22 | gpt [b0238] | -
5'-nucleotidase (XMP) | Xanthosine 5'-phosphate + H2O => Xanthosine + Phosphate | cytoplasm | 3.1.3.5 | umpG [b2744] | -
Xanthosine hydrolase | Xanthosine + H2O => Xanthine + D-Ribose | cytoplasm | 3.2.2.8 | rihC [b0030] | -
guanine phosphoribosyltransferase | 5-Phospho-alpha-D-ribose 1-diphosphate + Guanine => Diphosphate + GMP | cytoplasm | 2.4.2.8 | gpt [b0238] or hpt [b0125] | -
guanylate kinase (GMP:ATP) | GMP + ATP <=> GDP + ADP | cytoplasm | 2.7.4.8 | gmk [b3648] | -
5'-nucleotidase (GMP) | GMP + H2O => Guanosine + Phosphate | cytoplasm | 3.1.3.5 | umpG [b2744] | -
guanosine kinase | ATP + Guanosine => ADP + GMP + H+ | cytoplasm | 2.7.1.73 | gsk [b0477] | -
pyrimidine-nucleoside phosphorylase (uracil) | Uridine + Phosphate <=> Uracil + alpha-D-Ribose 1-phosphate | cytoplasm | 2.4.2.2 | udp [b3831] | -
dihydrouracil dehydrogenase (NAD) | 5,6-dihydrouracil + NAD+ <=> NADH + Uracil + H+ | cytoplasm | 1.3.1.1 | preA [b2147] and preT [b2146] | -
pyrimidine oxygenase | Uracil + H+ + NADH + O2 => Ureidoacrylate peracid + NAD+ | cytoplasm | - | rutA [b1012] and rutF [b1007] | -
peroxyureidoacrylate hydrolase | Ureidoacrylate peracid + H2O => H+ + Carbamate + Peroxyaminoacrylate | cytoplasm | 3.5.1.110 | rutB [b1011] | -
carbamate deaminase | 2 H+ + Carbamate => Ammonium + CO2 | cytoplasm | 3.5.1.110, 4.2.1.104 | none (spontaneous) | -
peroxyaminoacrylate reductase | NADH + Peroxyaminoacrylate => H2O + 3-Aminoacrylate + NAD+ | cytoplasm | - | rutC [b1010] | -
3-aminoacrylate hydrolase | 3-Aminoacrylate + H+ + H2O => Malonate semialdehyde + Ammonium | cytoplasm | 3.5.1.- | rutD [b1009] | -
malonic semialdehyde reductase | Malonate semialdehyde + NADPH + H+ => 3-Hydroxypropanoate + NADP+ | cytoplasm | 1.1.1.-, 1.1.1.298 | rutE [b1008] or ydfG [b1539] | -
uracil phosphoribosyltransferase | 5-Phospho-alpha-D-ribose 1-diphosphate + Uracil => UMP + Diphosphate | cytoplasm | 2.4.2.9 | upp [b2498] | -
5'-nucleotidase (UMP) | UMP + H2O => Uridine + Phosphate | cytoplasm | 3.1.3.5 | umpG [b2744] or yjjG [b4374] | -
uridine kinase (GTP:Uridine) | GTP + Uridine => GDP + H+ + UMP | cytoplasm | 2.7.1.48 | udk [b2066] | -
UMP kinase | ATP + UMP <=> ADP + UDP | cytoplasm | 2.7.4.14 | cmk [b0910] or pyrH [b0171] | -
insosine kinase | ATP + Inosine => ADP + IMP + H+ | cytoplasm | 2.7.1.73 | gsk [b0477] | -
Ap4A synthetase | 2 ATP + H+ => P1,P4-Bis(5'-adenosyl) tetraphosphate + Diphosphate | cytoplasm | 2.7.7 | lysU [b4129] | -
Ap4A hydrolase | P1,P4-Bis(5'-adenosyl) tetraphosphate + H2O => 2 ADP + 2 H+ | cytoplasm | 3.6.1.41 | apaH [b0049] | -
Ap5A hydrolase | P1,P5-Bis(5'-adenosyl) pentaphosphate + H2O => ADP + 2 H+ + ATP | cytoplasm | 3.6.1.61 | apaH [b0049] | -
ATP amine hydrolysis (spontaneous) | H+ + ATP + H2O => Ammonium + ITP | cytoplasm | 3.5.4.17, 3.5.4.18 | none (spontaneous) | -
adentylate kinase (ITP) | ITP + AMP <=> ADP + IDP | cytoplasm | - | adk [b0474] | -
nucleoside-triphosphatase (ITP) | ITP + H2O => IDP + H+ + Phosphate | cytoplasm | 3.6.1.15 | rsgA [b4161] or yjjX [b4394] | -
Nucleoside triphosphate pyrophosphorylase (itp) | ITP + H2O => IMP + Diphosphate + H+ | cytoplasm | 3.6.1.19 | rdgB [b2954] | -
CMP nucleosidase | CMP + H2O => Cytosine + alpha-D-Ribose 5-phosphate | cytoplasm | 3.2.2.10 | - | -
Cytosine deaminase | Cytosine + H+ + H2O => Ammonium + Uracil | cytoplasm | 3.5.4.1 | codA [b0337] | -
cytidylate kinase (CMP) | ATP + CMP <=> CDP + ADP | cytoplasm | 2.7.4.14 | cmk [b0910] | -
nucleoside-diphosphate kinase (ATP:CDP) | ATP + CDP <=> ADP + CTP | cytoplasm | 2.7.4.6 | ndk [b2518] or adk [b0474] | -
nucleoside-triphosphatase (CTP) | CTP + H2O => CDP + H+ + Phosphate | cytoplasm | 3.6.1.15 | rsgA [b4161] | -
ribonucleoside-diphosphate reductase (CDP) | Reduced thioredoxin + CDP => dCDP + H2O + Oxidized thioredoxin | cytoplasm | 1.17.4.1 | ((nrdA [b2234] and nrdB [b2235]) and trxA [b3781]) or ((nrdA [b2234] and nrdB [b2235]) and trxC [b2582]) | -
cytidylate kinase (dCMP) | dCMP + ATP <=> ADP + dCDP | cytoplasm | 2.7.4.14 | cmk [b0910] | -
nucleoside-diphosphate kinase (ATP:dCDP) | dCDP + ATP <=> dCTP + ADP | cytoplasm | 2.7.4.6 | adk [b0474] or ndk [b2518] | -
dCTP deaminase | dCTP + H+ + H2O => Ammonium + dUTP | cytoplasm | 3.5.4.13 | dcd [b2065] | -
dUTP diphosphatase | dUTP + H2O => dUMP + Diphosphate + H+ | cytoplasm | 3.6.1.23 | dut [b3640] or nudI [b2251] | -
5'-nucleotidase (dUMP) | dUMP + H2O => Deoxyuridine + Phosphate | cytoplasm | 3.1.3.5 | yfbR [b2291] or umpG [b2744] or yjjG [b4374] | -
deoxyuridine kinase (ATP:Deoxyuridine) | Deoxyuridine + ATP => dUMP + ADP + H+ | cytoplasm | 2.7.1.145, 2.7.1.21 | tdk [b1238] | -
thymidylate synthase | dUMP + 5,10-Methylenetetrahydrofolate => dTMP + 7,8-Dihydrofolate | cytoplasm | 2.1.1.45 | thyA [b2827] | -
dTMP kinase | dTMP + ATP <=> ADP + dTDP | cytoplasm | 2.7.4.9 | tmk [b1098] | -
nucleoside-diphosphate kinase (ATP:dTDP) | ATP + dTDP <=> ADP + dTTP | cytoplasm | 2.7.4.6 | adk [b0474] or ndk [b2518] | -
Nucleoside triphosphate pyrophosphorylase (dttp) | dTTP + H2O => dTMP + H+ + Diphosphate | cytoplasm | 3.6.1.19, 3.6.1.9 | mazG [b2781] or nudI [b2251] | -
5'-nucleotidase (dTMP) | dTMP + H2O => Thymidine + Phosphate | cytoplasm | 3.1.3.5 | yfbR [b2291] or umpG [b2744] or yjjG [b4374] | -
thymidine kinase (ATP:thymidine) | Thymidine + ATP => dTMP + ADP + H+ | cytoplasm | 2.7.1.21 | tdk [b1238] | -
nucleoside-diphosphate kinase (ATP:dUDP) | dUDP + ATP <=> ADP + dUTP | cytoplasm | 2.7.4.6 | ndk [b2518] or adk [b0474] | -
Nucleoside triphosphate pyrophosphorylase (dctp) | dCTP + H2O => dCMP + H+ + Diphosphate | cytoplasm | 3.6.1.12, 3.6.1.65, 3.6.1.9 | mazG [b2781] or nudI [b2251] or nudG [b1759] | -
5'-nucleotidase (dCMP) | dCMP + H2O => Deoxycytidine + Phosphate | cytoplasm | 3.1.3.5 | umpG [b2744] or yfbR [b2291] | -
deoxycytidine deaminase | Deoxycytidine + H+ + H2O => Deoxyuridine + Ammonium | cytoplasm | 3.5.4.14 | cdd [b2143] | -
ribonucleoside-diphosphate reductase (CDP) (glutaredoxin) | CDP + glutaredoxin (reduced) => glutaredoxin (oxidized) + dCDP + H2O | cytoplasm | - | (grxA [b0849] and (nrdE [b2675] and nrdF [b2676])) or (grxC [b3610] and (nrdE [b2675] and nrdF [b2676])) or (grxD [b1654] and (nrdE [b2675] and nrdF [b2676])) or (grxB [b1064] and (nrdE [b2675] and nrdF [b2676])) | -
Nucleoside triphosphate pyrophosphorylase (ctp) | CTP + H2O => Diphosphate + H+ + CMP | cytoplasm | 3.6.1.65, 3.6.1.8, 3.6.1.9 | nudG [b1759] or mazG [b2781] | -
ribonucleoside-triphosphate reductase (CTP) (flavodoxin) | 2 H+ + 2 Flavodoxin reduced + CTP => 2 flavodoxin semi oxidized + H2O + dCTP | cytoplasm | - | (fldA [b0684] and fpr [b3924] and nrdD [b4238] and nrdG [b4237]) or (fldB [b2895] and fpr [b3924] and nrdD [b4238] and nrdG [b4237]) or (fldA [b0684] and nrdD [b4238]) or (fldB [b2895] and nrdD [b4238]) | -
Gp4G hydrolase | P1,P4-Bis(5'-guanosyl) tetraphosphate + H2O => 2 GDP + 2 H+ | cytoplasm | - | apaH [b0049] | -
GTP amine hydrolysis (spontaneous) | H+ + GTP + H2O => Ammonium + XTP | cytoplasm | - | none (spontaneous) | -
nucleoside-triphosphatase (XTP) | XTP + H2O => XDP + H+ + Phosphate | cytoplasm | 3.6.1.15 | yjjX [b4394] | -
Nucleoside triphosphate pyrophosphorylase (xtp) | XTP + H2O => Diphosphate + Xanthosine 5'-phosphate + H+ | cytoplasm | 3.6.1.19 | rdgB [b2954] | -
guanylate cyclase | GTP => 3',5'-Cyclic GMP + Diphosphate | cytoplasm | 4.6.1.2 | - | -
3',5'-cyclic-nucleotide phosphodiesterase | 3',5'-Cyclic GMP + H2O => GMP + H+ | cytoplasm | 3.1.4.17 | dosP [b1489] | -
nucleoside-diphosphate kinase (ATP:GDP) | GDP + ATP <=> GTP + ADP | cytoplasm | 2.7.4.6 | adk [b0474] or ndk [b2518] | -
nucleoside-diphosphate kinase (ATP:UDP) | UDP + ATP <=> ADP + UTP | cytoplasm | 2.7.4.6 | adk [b0474] or ndk [b2518] | -
Nucleoside triphosphate pyrophosphorylase (utp) | H2O + UTP => H+ + Diphosphate + UMP | cytoplasm | 3.6.1.8, 3.6.1.9 | mazG [b2781] | -
ribonucleoside-triphosphate reductase (UTP) (flavodoxin) | 2 H+ + 2 Flavodoxin reduced + UTP => dUTP + 2 flavodoxin semi oxidized + H2O | cytoplasm | - | (fldA [b0684] and fpr [b3924] and nrdD [b4238] and nrdG [b4237]) or (fldB [b2895] and fpr [b3924] and nrdD [b4238] and nrdG [b4237]) or (fldA [b0684] and nrdD [b4238]) or (fldB [b2895] and nrdD [b4238]) | -
nicotinate-nucleotide adenylyltransferase | Nicotinate D-ribonucleotide + ATP + H+ <=> Diphosphate + Deamino-NAD+ | cytoplasm | 2.7.7.18 | nadD [b0639] | -
5'-nucleotidase (XMP) | H2O + Xanthosine 5'-phosphate => Xanthosine + Phosphate | periplasm | 3.1.3.5 | ushA [b0480] or aphA [b4055] | -
5'-nucleotidase (IMP) | IMP + H2O => Inosine + Phosphate | periplasm | 3.1.3.5 | ushA [b0480] or aphA [b4055] | -
5'-nucleotidase (dIMP) (periplasm) | H2O + dIMP => Deoxyinosine + Phosphate | periplasm | 3.1.3.5 | ushA [b0480] or aphA [b4055] | -
5'-nucleotidase (dUMP) | H2O + dUMP => Deoxyuridine + Phosphate | periplasm | 3.1.3.5 | ushA [b0480] or aphA [b4055] | -
5'-nucleotidase (UMP) | UMP + H2O => Uridine + Phosphate | periplasm | 3.1.3.5 | ushA [b0480] or aphA [b4055] | -
5'-nucleotidase (dCMP) | dCMP + H2O => Deoxycytidine + Phosphate | periplasm | 3.1.3.5 | ushA [b0480] or aphA [b4055] | -
5'-nucleotidase (CMP) | CMP + H2O => Cytidine + Phosphate | cytoplasm | 3.1.3.5 | umpG [b2744] | -
cytidine deaminase | Cytidine + H+ + H2O => Ammonium + Uridine | cytoplasm | 3.5.4.5 | cdd [b2143] | -
cytidine kinase (GTP) | Cytidine + GTP => GDP + H+ + CMP | cytoplasm | 2.7.1.213, 2.7.1.48 | udk [b2066] | -
5'-nucleotidase (CMP) | CMP + H2O => Cytidine + Phosphate | periplasm | 3.1.3.5 | ushA [b0480] or aphA [b4055] | -
5'-nucleotidase (dTMP) | dTMP + H2O => Thymidine + Phosphate | periplasm | 3.1.3.5 | ushA [b0480] or aphA [b4055] | -
5'-nucleotidase (dAMP) | dAMP + H2O => Deoxyadenosine + Phosphate | periplasm | 3.1.3.5 | ushA [b0480] or aphA [b4055] | -
5'-nucleotidase (AMP) | AMP + H2O => Adenosine + Phosphate | cytoplasm | 3.1.3.5 | umpG [b2744] | -
Adenosine deaminase | Adenosine + H+ + H2O => Ammonium + Inosine | cytoplasm | 3.5.4.4 | add [b1623] | -
adenosine kinase | Adenosine + ATP => ADP + H+ + AMP | cytoplasm | 2.7.1.20 | adk [b0474] | -
5'-nucleotidase (AMP) | AMP + H2O => Adenosine + Phosphate | periplasm | 3.1.3.5 | ushA [b0480] or aphA [b4055] | -
5'-nucleotidase (dGMP) | dGMP + H2O => Deoxyguanosine + Phosphate | periplasm | 3.1.3.5 | ushA [b0480] or aphA [b4055] | -
5'-nucleotidase (GMP) | H2O + GMP => Guanosine + Phosphate | periplasm | 3.1.3.5 | ushA [b0480] or aphA [b4055] | -
nucleoside-triphosphatase (ATP) | ATP + H2O => ADP + H+ + Phosphate | cytoplasm | 3.6.1.15 | hscC [b0650] or rsgA [b4161] | -
nucleoside-triphosphatase (GTP) | GTP + H2O => GDP + H+ + Phosphate | cytoplasm | 3.6.1.15 | rsgA [b4161] | -
nucleoside-triphosphatase (GTP) (periplasm) | GTP + H2O => GDP + H+ + Phosphate | periplasm | 3.6.1.15 | appA [b0980] | -
Nucleoside triphosphate pyrophosphorylase (gtp) | GTP + H2O => GMP + Diphosphate + H+ | cytoplasm | 3.6.1.-, 3.6.1.8, 3.6.1.9 | mutT [b0099] or mazG [b2781] | -
Nucleoside triphosphate pyrophosphorylase (atp) | ATP + H2O => Diphosphate + H+ + AMP | cytoplasm | 3.6.1.8, 3.6.1.9 | mazG [b2781] | -
Nucleoside triphosphate tripolyhydrolase | GTP + H2O => Inorganic triphosphate + Guanosine | cytoplasm | 3.1.5.1 | dgt [b0160] | -
ribonucleoside-diphosphate reductase (ADP) | Reduced thioredoxin + ADP => dADP + H2O + Oxidized thioredoxin | cytoplasm | 1.17.4.1 | ((nrdA [b2234] and nrdB [b2235]) and trxC [b2582]) or ((nrdA [b2234] and nrdB [b2235]) and trxA [b3781]) | -
deoxyadenylate kinase | ATP + dAMP <=> dADP + ADP | cytoplasm | 2.7.4.11 | adk [b0474] | -
nucleoside-diphosphate kinase (ATP:dADP) | dADP + ATP <=> ADP + dATP | cytoplasm | 2.7.4.6 | adk [b0474] or ndk [b2518] | -
dATP amine hydrolysis (spontaneous) | dATP + H+ + H2O => Ammonium + dITP | cytoplasm | - | none (spontaneous) | -
nucleoside-triphosphatase (dITP) | dITP + H2O => dIDP + H+ + Phosphate | cytoplasm | 3.6.1.15 | yjjX [b4394] | -
Nucleoside triphosphate pyrophosphorylase (ditp) | dITP + H2O => dIMP + Diphosphate + H+ | cytoplasm | 3.6.1.19 | rdgB [b2954] | -
5'-nucleotidase (dIMP) | dIMP + H2O => Deoxyinosine + Phosphate | cytoplasm | 3.1.3.5 | yfbR [b2291] or umpG [b2744] | -
Nucleoside triphosphate pyrophosphorylase (datp) | dATP + H2O => dAMP + H+ + Diphosphate | cytoplasm | 3.6.1.19, 3.6.1.9 | mazG [b2781] or nudB [b1865] | -
5'-nucleotidase (dAMP) | dAMP + H2O => Deoxyadenosine + Phosphate | cytoplasm | 3.1.3.5 | yfbR [b2291] or umpG [b2744] | -
Deoxyadenosine deaminase | Deoxyadenosine + H+ + H2O => Deoxyinosine + Ammonium | cytoplasm | 3.5.4.4 | add [b1623] | -
ribonucleoside-diphosphate reductase (ADP) (glutaredoxin) | ADP + glutaredoxin (reduced) => dADP + glutaredoxin (oxidized) + H2O | cytoplasm | - | (grxB [b1064] and (nrdE [b2675] and nrdF [b2676])) or (grxC [b3610] and (nrdE [b2675] and nrdF [b2676])) or (grxD [b1654] and (nrdE [b2675] and nrdF [b2676])) or (grxA [b0849] and (nrdE [b2675] and nrdF [b2676])) | -
ribonucleoside-diphosphate reductase (GDP) | GDP + Reduced thioredoxin => dGDP + H2O + Oxidized thioredoxin | cytoplasm | 1.17.4.1 | ((nrdA [b2234] and nrdB [b2235]) and trxA [b3781]) or ((nrdA [b2234] and nrdB [b2235]) and trxC [b2582]) | -
deoxyguanylate kinase (dGMP:ATP) | dGMP + ATP <=> dGDP + ADP | cytoplasm | 2.7.4.8 | gmk [b3648] | -
nucleoside-diphosphate kinase (ATP:dGDP) | dGDP + ATP <=> dGTP + ADP | cytoplasm | 2.7.4.6 | adk [b0474] or ndk [b2518] | -
Nucleoside triphosphate pyrophosphorylase (dgtp) | dGTP + H2O => H+ + dGMP + Diphosphate | cytoplasm | 3.6.1.-, 3.6.1.19, 3.6.1.9 | mutT [b0099] or mazG [b2781] | -
5'-nucleotidase (dGMP) | dGMP + H2O => Deoxyguanosine + Phosphate | cytoplasm | 3.1.3.5 | yfbR [b2291] or umpG [b2744] | -
Nucleoside triphosphate tripolyhydrolase | dGTP + H2O => Inorganic triphosphate + Deoxyguanosine | cytoplasm | 3.1.5.1 | dgt [b0160] | -
ribonucleoside-diphosphate reductase (GDP) (glutaredoxin) | GDP + glutaredoxin (reduced) => dGDP + glutaredoxin (oxidized) + H2O | cytoplasm | - | (grxA [b0849] and (nrdE [b2675] and nrdF [b2676])) or (grxC [b3610] and (nrdE [b2675] and nrdF [b2676])) or (grxB [b1064] and (nrdE [b2675] and nrdF [b2676])) or (grxD [b1654] and (nrdE [b2675] and nrdF [b2676])) | -
ribonucleoside-diphosphate reductase (UDP) | Reduced thioredoxin + UDP => dUDP + H2O + Oxidized thioredoxin | cytoplasm | 1.17.4.1 | ((nrdA [b2234] and nrdB [b2235]) and trxA [b3781]) or ((nrdA [b2234] and nrdB [b2235]) and trxC [b2582]) | -
ribonucleoside-diphosphate reductase (UDP) (glutaredoxin) | UDP + glutaredoxin (reduced) => dUDP + glutaredoxin (oxidized) + H2O | cytoplasm | - | (grxA [b0849] and (nrdE [b2675] and nrdF [b2676])) or (grxB [b1064] and (nrdE [b2675] and nrdF [b2676])) or (grxC [b3610] and (nrdE [b2675] and nrdF [b2676])) or (grxD [b1654] and (nrdE [b2675] and nrdF [b2676])) | -
ribonucleoside-triphosphate reductase (ATP) (flavodoxin) | 2 H+ + 2 Flavodoxin reduced + ATP => H2O + 2 flavodoxin semi oxidized + dATP | cytoplasm | - | (fldA [b0684] and fpr [b3924] and nrdD [b4238] and nrdG [b4237]) or (fldB [b2895] and fpr [b3924] and nrdD [b4238] and nrdG [b4237]) or (fldA [b0684] and nrdD [b4238]) or (fldB [b2895] and nrdD [b4238]) | -
ribonucleoside-triphosphate reductase (GTP) (flavodoxin) | 2 H+ + 2 Flavodoxin reduced + GTP => dGTP + 2 flavodoxin semi oxidized + H2O | cytoplasm | - | (fldA [b0684] and fpr [b3924] and nrdD [b4238] and nrdG [b4237]) or (fldB [b2895] and fpr [b3924] and nrdD [b4238] and nrdG [b4237]) or (fldA [b0684] and nrdD [b4238]) or (fldB [b2895] and nrdD [b4238]) | -

Genes: cpdB, rutD, add, adeD, adk, cyaA, nudE, nudF, apt, amn, apaH, lysU, codA, cdd, udk, cmk, dcd, gmk, tmk, preA, preT, tdk, deoA, deoD, dut, nudI, gsk, guaD, gpt, hpt, xdhA, xdhB, xdhC, rihC, rutE, ydfG, ndk, nadD, yfbR, umpG, yjjG, ushA, aphA, hscC, rsgA, yjjX, appA, mutT, mazG, rdgB, nudG, nudB, dgt, dosP, rutC, xapA, udp, rutA, rutF, nrdA, nrdB, trxC, trxA, grxB, nrdE, nrdF, grxC, grxD, grxA, fldA, fpr, nrdD, nrdG, fldB, thyA, pyrH, upp, rutB